OptFlux repository model iSB619: Purine and Pyrimidine Biosynthesis
Organism: Staphylococcus aureus subsp. aureus N315
54 reactions and 34 genes.

reaction | equation | compartment | EC | gene rule | PMID
adenylate kinase | AMP + ATP <=> 2 ADP | cytosol | 2.7.4.3 | SA2027 | -
phosphoribosylaminoimidazole carboxylase | 5-amino-1-(5-phospho-D-ribosyl)imidazole + ATP + Bicarbonate => 5-phosphoribosyl-5-carboxyaminoimidazole + ADP + H+ + Phosphate | cytosol | 6.3.4.18 | SA0917 | -
phosphoribosylaminoimidazole carboxylase (mutase rxn) | 5-amino-1-(5-phospho-D-ribosyl)imidazole-4-carboxylate <=> 5-phosphoribosyl-5-carboxyaminoimidazole | cytosol | 5.4.99.18 | SA0916 | -
cytidylate kinase (CMP) | ATP + CMP <=> ADP + CDP | cytosol | 2.7.4.14 | SA1309 | -
nucleoside-diphosphate kinase (ATP:CDP) | ATP + CDP <=> ADP + CTP | cytosol | 2.7.4.6 | SA1301 | -
ribonucleoside-triphosphate reductase (CTP) | CTP + Reduced thioredoxin => dCTP + H2O + Oxidized thioredoxin | cytosol | 1.17.4.2 | SA2410 | -
nucleoside-diphosphate kinase (ATP:dCDP) | ATP + dCDP <=> ADP + dCTP | cytosol | 2.7.4.6 | SA1301 | -
ribonucleoside-diphosphate reductase (CDP) | CDP + Reduced thioredoxin => dCDP + H2O + Oxidized thioredoxin | cytosol | 1.17.4.1 | (SA0687) and (SA0686) | -
cytidylate kinase (dCMP) | ATP + dCMP <=> ADP + dCDP | cytosol | 2.7.4.14 | SA1309 | -
dihydroorotase | (S)-Dihydroorotate + H2O <=> N-Carbamoyl-L-aspartate + H+ | cytosol | 3.5.2.3 | SA1044 | -
deoxyuridine kinase (ATP:Deoxyuridine) | ATP + Deoxyuridine => ADP + dUMP + H+ | cytosol | 2.7.1.145, 2.7.1.21 | SA1921 | -
deoxyuridine phosphorylase | Deoxyuridine + Phosphate <=> 2-Deoxy-D-ribose 1-phosphate + Uracil | cytosol | 2.4.2.1, 2.4.2.2, 2.4.2.3 | SA1940 or SA0131 | -
purine-nucleoside phosphorylase (Deoxyadenosine) | Deoxyadenosine + Phosphate <=> 2-Deoxy-D-ribose 1-phosphate + Adenine | cytosol | 2.4.2.1 | SA1940 or SA0131 | -
adenine phosphoribosyltransferase | Adenine + 5-Phospho-alpha-D-ribose 1-diphosphate => AMP + Diphosphate | cytosol | 2.4.2.7 | SA1461 | -
purine-nucleoside phosphorylase (Adenosine) | Adenosine + Phosphate <=> Adenine + alpha-D-Ribose 1-phosphate | cytosol | 2.4.2.1 | SA1940 or SA0131 | -
pyrimidine-nucleoside phosphorylase (cytosine) | Cytosine + alpha-D-Ribose 1-phosphate => Cytidine + Phosphate | cytosol | 2.4.2.2 | SA1938 | -
cytidine deaminase | Cytidine + H+ + H2O => Ammonium + Uridine | cytosol | 3.5.4.5 | SA1397 | -
uridine kinase (ATP:Uridine) | ATP + Uridine => ADP + H+ + UMP | cytosol | 2.7.1.48 | SA1439 | -
UMP kinase | ATP + UMP <=> ADP + UDP | cytosol | 2.7.4.14 | SA1309 | -
uracil phosphoribosyltransferase (r) | 5-Phospho-alpha-D-ribose 1-diphosphate + Uracil <=> Diphosphate + UMP | cytosol | 2.4.2.9 | (SA1041) or (SA1914) | -
uridine kinase (GTP:Uridine) | GTP + Uridine => GDP + H+ + UMP | cytosol | 2.7.1.48 | SA1439 | -
uridine kinase (ITP:Uridine) | ITP + Uridine => H+ + IDP + UMP | cytosol | 2.7.1.48 | SA1439 | -
nucleoside-diphosphate kinase (ATP:IDP) | ATP + IDP <=> ADP + ITP | cytosol | 2.7.4.6 | SA1301 | -
cytidine kinase (GTP) | Cytidine + GTP => CMP + GDP + H+ | cytosol | 2.7.1.213, 2.7.1.48 | SA1439 | -
GTP diphosphokinase | ATP + GTP => AMP + Guanosine 3'-diphosphate 5'-triphosphate + H+ | cytosol | 2.7.6.5 | SA1460 or SA0864 | -
nucleoside-diphosphate kinase (ATP:GDP) | ATP + GDP <=> ADP + GTP | cytosol | 2.7.4.6 | SA1301 | -
nucleoside-diphosphate kinase (ATP:UDP) | ATP + UDP <=> ADP + UTP | cytosol | 2.7.4.6 | SA1301 | -
orotidine-5'-phosphate decarboxylase | H+ + Orotidine 5'-phosphate => CO2 + UMP | cytosol | 4.1.1.23 | SA1047 | -
orotate phosphoribosyltransferase | Orotidine 5'-phosphate + Diphosphate <=> Orotate + 5-Phospho-alpha-D-ribose 1-diphosphate | cytosol | 2.4.2.10 | SA1048 | -
ATP phosphoribosyltransferase | ATP + 5-Phospho-alpha-D-ribose 1-diphosphate => Diphosphate + 1-(5-Phosphoribosyl)-ATP | cytosol | 2.4.2.17 | SA2471 | -
glutamine phosphoribosyldiphosphate amidotransferase | L-Glutamine + H2O + 5-Phospho-alpha-D-ribose 1-diphosphate => L-Glutamate + Diphosphate + 5-Phospho-beta-D-ribosylamine | cytosol | 2.4.2.14 | SA0922 | -
phosphoribosylglycinamide synthetase | ATP + Glycine + 5-Phospho-beta-D-ribosylamine => ADP + N1-(5-Phospho-D-ribosyl)glycinamide + H+ + Phosphate | cytosol | 6.3.4.13 | SA0926 | -
guanine phosphoribosyltransferase | Guanine + 5-Phospho-alpha-D-ribose 1-diphosphate => GMP + Diphosphate | cytosol | 2.4.2.8 | SA1461 | -
guanylate kinase (GMP:ATP) | ATP + GMP <=> ADP + GDP | cytosol | 2.7.4.8 | SA1052 | -
hypoxanthine phosphoribosyltransferase (Hypoxanthine) | Hypoxanthine + 5-Phospho-alpha-D-ribose 1-diphosphate => IMP + Diphosphate | cytosol | 2.4.2.8 | SA0468 | -
adenylosuccinate synthase | L-Aspartate + GTP + IMP => N6-(1,2-Dicarboxyethyl)-AMP + GDP + 2 H+ + Phosphate | cytosol | 6.3.4.4 | SA0016 | -
adenylosuccinate lyase | N6-(1,2-Dicarboxyethyl)-AMP => AMP + Fumarate | cytosol | 4.3.2.2 | SA1724 | -
adenylosuccinate lyase | (S)-2-[5-Amino-1-(5-phospho-D-ribosyl)imidazole-4-carboxamido]succinate <=> 5-Amino-1-(5-Phospho-D-ribosyl)imidazole-4-carboxamide + Fumarate | cytosol | 4.3.2.2 | SA1724 | -
IMP cyclohydrolase | H2O + IMP <=> 5-Formamido-1-(5-phospho-D-ribosyl)imidazole-4-carboxamide | cytosol | 3.5.4.10 | SA0925 | -
IMP dehydrogenase | H2O + IMP + Nicotinamide adenine dinucleotide => H+ + Nicotinamide adenine dinucleotide - reduced + Xanthosine 5'-phosphate | cytosol | 1.1.1.205 | SA0375 | -
GMP synthase | ATP + L-Glutamine + H2O + Xanthosine 5'-phosphate => AMP + L-Glutamate + GMP + 2 H+ + Diphosphate | cytosol | 6.3.5.2 | SA0376 | -
phosphoribosylaminoimidazolesuccinocarboxamide synthase | 5-amino-1-(5-phospho-D-ribosyl)imidazole-4-carboxylate + L-Aspartate + ATP <=> (S)-2-[5-Amino-1-(5-phospho-D-ribosyl)imidazole-4-carboxamido]succinate + ADP + H+ + Phosphate | cytosol | 6.3.2.6 | SA0918 | -
ribonucleoside-diphosphate reductase (ADP) | ADP + Reduced thioredoxin => dADP + H2O + Oxidized thioredoxin | cytosol | 1.17.4.1 | (SA0687) and (SA0686) | -
adenylate kinase (d form) | dAMP + dATP <=> 2 dADP | cytosol | 2.7.4.3 | SA2027 | -
nucleoside-diphosphate kinase (ATP:dADP) | ATP + dADP <=> ADP + dATP | cytosol | 2.7.4.6 | SA1301 | -
ribonucleoside-diphosphate reductase (GDP) | GDP + Reduced thioredoxin => dGDP + H2O + Oxidized thioredoxin | cytosol | 1.17.4.1 | (SA0687) and (SA0686) | -
nucleoside-diphosphate kinase (ATP:dGDP) | ATP + dGDP <=> ADP + dGTP | cytosol | 2.7.4.6 | SA1301 | -
ribonucleoside-diphosphate reductase (UDP) | Reduced thioredoxin + UDP => dUDP + H2O + Oxidized thioredoxin | cytosol | 1.17.4.1 | (SA0687) and (SA0686) | -
nucleoside-diphosphate kinase (ATP:dUDP) | ATP + dUDP <=> ADP + dUTP | cytosol | 2.7.4.6 | SA1301 | -
ribonucleoside-triphosphate reductase (ATP) | ATP + Reduced thioredoxin => dATP + H2O + Oxidized thioredoxin | cytosol | 1.17.4.2 | SA2410 | -
ribonucleoside-triphosphate reductase (GTP) | GTP + Reduced thioredoxin => dGTP + H2O + Oxidized thioredoxin | cytosol | 1.17.4.2 | SA2410 | -
thymidine kinase (ATP:thymidine) | ATP + Thymidine => ADP + dTMP + H+ | cytosol | 2.7.1.21 | SA1921 | -
dTMP kinase | ATP + dTMP <=> ADP + dTDP | cytosol | 2.7.4.9 | SA0440 | -
nucleoside-diphosphate kinase (ATP:dTDP) | ATP + dTDP <=> ADP + dTTP | cytosol | 2.7.4.6 | SA1301 | -

Genes: SA2027, SA1461, SA1724, SA0016, SA0917, SA0916, SA2471, SA1397, SA1439, SA1309, SA1044, SA0440, SA1921, SA1940, SA0131, SA1052, SA0922, SA0376, SA1460, SA0864, SA0468, SA0925, SA0375, SA1301, SA1047, SA1048, SA0926, SA0918, SA1938, SA0687, SA0686, SA2410, SA1041, SA1914